Cardiolipin Biosynthesis CL(18:0/18:1(11Z)/18:3(6Z,9Z,12Z)/20:4(5Z,8Z,11Z,14Z)) (SMP0084545, PW085563)

Organism: Caenorhabditis elegans
Category: Metabolite Pathway / Metabolic

Steps:
1. NADH + Dihydroxyacetone phosphate + Hydrogen Ion => NAD + Glycerol 3-phosphate; enzyme: Glycerol-3-phosphate dehydrogenase [NAD(+)], cytoplasmic (gpdh-2)
2. Stearoyl-CoA + Glycerol 3-phosphate => Coenzyme A + LPA(18:0/0:0); enzyme: Probable glycerol-3-phosphate acyltransferase, mitochondrial (acl-6)
3. LPA(18:0/0:0) + cis-Vaccenoyl-CoA => Coenzyme A + PA(18:0/18:1(11Z)); enzyme: Putative 1-acyl-sn-glycerol-3-phosphate acyltransferase acl-1 (acl-1)
4. Transport: PA(18:0/18:1(11Z)) [Mitochondrial Outer Membrane] => PA(18:0/18:1(11Z)) [Mitochondrial Inner Membrane]
5. Cytidine triphosphate + PA(18:0/18:1(11Z)) => CDP-DG(18:0/18:1(11Z)) + Pyrophosphate; enzyme: Phosphatidate cytidylyltransferase (cdgs-1); EC 2.7.7.41
6. CDP-DG(18:0/18:1(11Z)) + Glycerol 3-phosphate => Cytidine monophosphate + PGP(18:0/18:1(11Z)); enzyme: CDP-diacylglycerol--glycerol-3-phosphate 3-phosphatidyltransferase (pgs-1); EC 2.7.8.5
7. Water + PGP(18:0/18:1(11Z)) => PG(18:0/18:1(11Z)) + Phosphate; enzyme: Uncharacterized protein (F13D11.3)
8. PG(18:0/18:1(11Z)) + CDP-DG(18:3(6Z,9Z,12Z)/20:4(5Z,8Z,11Z,14Z)) => Cytidine monophosphate + CL(18:0/18:1(11Z)/18:3(6Z,9Z,12Z)/20:4(5Z,8Z,11Z,14Z)); enzyme: Probable cardiolipin synthase (CMP-forming) (crls-1)

Linked pathways:
Glycolysis via Dihydroxyacetone phosphate

Proteins:
Probable glycerol-3-phosphate dehydrogenase 2 (gpdh-2, P34517); Probable cardiolipin synthase (CMP-forming) (crls-1, O01916); Uncharacterized protein (F13D11.3, Q19388); CDP-diacylglycerol--glycerol-3-phosphate 3-phosphatidyltransferase (pgs-1, Q9BL79); Phosphatidate cytidylyltransferase (cdgs-1, P53439); Putative 1-acyl-sn-glycerol-3-phosphate acyltransferase acl-1 (acl-1, Q93841); Probable glycerol-3-phosphate acyltransferase, mitochondrial (acl-6, Q22949)

Metabolites:
CDP-DG(18:0/18:1(11Z)); CDP-DG(18:3(6Z,9Z,12Z)/20:4(5Z,8Z,11Z,14Z)); CL(18:0/18:1(11Z)/18:3(6Z,9Z,12Z)/20:4(5Z,8Z,11Z,14Z)); Coenzyme A; Cytidine monophosphate; Cytidine triphosphate; Dihydroxyacetone phosphate; Glycerol 3-phosphate; Hydrogen Ion; LPA(18:0/0:0); NAD; NADH; PA(18:0/18:1(11Z)); PG(18:0/18:1(11Z)); PGP(18:0/18:1(11Z)); Phosphate; Pyrophosphate; Stearoyl-CoA; Water; cis-Vaccenoyl-CoA

Description:
Cardiolipin (CL) is an important component of the inner mitochondrial membrane where it constitutes about 20% of the total lipid composition. It is essential for the optimal function of numerous enzymes that are involved in mitochondrial energy metabolism (Wikipedia). Cardiolipin biosynthesis occurs mainly in the mitochondria, but there also exists an alternative synthesis route for CDP-diacylglycerol that takes place in the endoplasmic reticulum. This second route may supplement this pathway. All membrane-localized enzymes are coloured dark green in the image. First, dihydroxyacetone phosphate (or glycerone phosphate) from glycolysis is used by the cytosolic enzyme glycerol-3-phosphate dehydrogenase [NAD(+)] to synthesize sn-glycerol 3-phosphate. Second, the mitochondrial outer membrane enzyme glycerol-3-phosphate acyltransferase esterifies an acyl-group to the sn-1 position of sn-glycerol 3-phosphate to form 1-acyl-sn-glycerol 3-phosphate (lysophosphatidic acid or LPA). Third, the enzyme 1-acyl-sn-glycerol-3-phosphate acyltransferase converts LPA into phosphatidic acid (PA or 1,2-diacyl-sn-glycerol 3-phosphate) by esterifying an acyl-group to the sn-2 position of the glycerol backbone. PA is then transferred to the inner mitochondrial membrane to continue cardiolipin synthesis. Fourth, magnesium-dependent phosphatidate cytidylyltransferase catalyzes the conversion of PA into CDP-diacylglycerol. Fifth, CDP-diacylglycerol--glycerol-3-phosphate 3-phosphatidyltransferase synthesizes phosphatidylglycerophosphate (PGP). Sixth, phosphatidylglycerophosphatase and protein-tyrosine phosphatase dephosphorylates PGP to form phosphatidylglycerol (PG). Last, cardiolipin synthase catalyzes the synthesis of cardiolipin by transferring a phosphatidyl group from a second CDP-diacylglycerol to PG.

References:
PMID 22409430, PMID 28978773, PMID 26121959, PMID 7906398, PMID 9851916, PMID 24449268